Generic genome-scale metabolic model of Homo sapiens (QuantitativeBiology/ai-hackathon-humangem): Arginine and proline metabolism
Organism: Homo sapiens
98 reactions and 56 genes.

reaction | equation | compartment | EC | gene rule | PMID
MAR00251: 2, 3-Diketo-5-Methylthio-1-Phosphopentane Degradation Reaction | 2,3-diketo-5-methylthiopentyl-1-phosphate + H2O + O2 -> 4-methylthio-2-oxobutanoic acid + formate + 2 H+ + Pi | cytosol | - | - | 2543672
MAR00442: D-Proline Oxidase, Perixosomal | D-proline + FAD -> 1-pyrroline-2-carboxylate + FADH2 + H+ | peroxisome | 1.4.3.3 | DAO | 16141519
MAR01523: N4-Acetylaminobutanal:NAD+ Oxidoreductase, Mitochondrial | H2O + N4-acetylaminobutanal + NAD+ -> 4-acetamidobutanoate + 2 H+ + NADH | mitochondria | 1.2.1.88 | ALDH2 or ALDH1B1 or ALDH4A1 | -
MAR01649: prolyl 4-hydroxylase (AKG) | AKG + O2 + proline -> CO2 + succinate + trans-4-hydroxy-L-proline | endoplasmic reticulum | 1.14.11.2 | (P4HA1 and P4HB) or (P4HA2 and P4HB) | 12714038, 2543975, 3034602
MAR02023: L-Arginine, NADPH:Oxygen Oxidoreductase (Nitric-Oxide-Forming) | arginine + 2 NADPH + 2 O2 -> citrulline + 2 H2O + 2 NADP+ + NO | cytosol | 1.14.13.39 | NOS2 or NOS1 or NOS3 | 11125020, 7515853
MAR03809: Carbamoyl-phosphate:L-ornithine carbamoyltransferase | citrulline + H+ + Pi <-> carbamoyl-phosphate + ornithine | mitochondria | 2.1.3.3 | OTC | 12788037, 893420
MAR03807: L-Ornithine:2-oxo-acid aminotransferase | AKG + ornithine <-> glutamate + L-glutamate 5-semialdehyde | mitochondria | 2.6.1.13 | OAT | 11465067, 3816496, 6819292
MAR03806: L-glutamate gamma-semialdehyde:NAD+ oxidoreductase | glutamate + 2 H+ + NADH <-> H2O + L-glutamate 5-semialdehyde + NAD+ | mitochondria | 1.2.1.88 | ALDH4A1 | 1286669, 2211729
MAR03820: 1-pyrroline-5-carboxylate hydration (spontaneous) | 1-pyrroline-5-carboxylate + H+ + H2O <-> L-glutamate 5-semialdehyde | mitochondria | - | - | 1286669, 2211729, 8621661
MAR03895: ATP:L-glutamate 5-phosphotransferase | ATP + glutamate -> ADP + glutamyl-5-phosphate | mitochondria | 2.7.2.11 | ALDH18A1 | 10736367, 8761662
MAR03897: L-glutamate-5-semialdehyde:NADP+ 5-oxidoreductase (phosphorylating) | glutamyl-5-phosphate + H+ + NADPH -> L-glutamate 5-semialdehyde + NADP+ + Pi | mitochondria | 1.2.1.41 | ALDH18A1 | 10736367, 8761662
MAR08416: acetyl-CoA:L-glutamate N-acetyltransferase | acetyl-CoA + glutamate -> CoA + H+ + N-acetyl-L-glutamate | mitochondria | 2.3.1.1 | NAGS | -
MAR03816: L-Arginine amidinohydrolase | arginine + H2O -> ornithine + urea | cytosol | 3.5.3.1 | ARG1 | 12055339, 3583682, 743206, 9144563
MAR04212: L-ornithine carboxy-lyase (putrescine-forming) | H+ + ornithine -> CO2 + putrescine | cytosol | 4.1.1.17 | ODC1 | 10623504, 15670771, 6853503, 8608396
MAR04075: S-adenosylmethioninamine:putrescine 3-aminopropyltransferase | putrescine + S-adenosylmethioninamine -> 5-methylthioadenosine + H+ + spermidine | cytosol | 2.5.1.16 | SRM | 2730590, 3109311
MAR05384: S-methyl-5'-thioadenosine:phosphate S-methyl-5-thio-alpha-D-ribosyl-transferase | 5-methylthioadenosine + Pi -> adenine + methylthioribose-1p | cytosol | 2.4.2.28 | MTAP | 1903946, 415762, 5378381, 7732755
MAR04077: S-adenosylmethioninamine:spermidine 3-aminopropyltransferase | S-adenosylmethioninamine + spermidine -> 5-methylthioadenosine + H+ + spermine | cytosol | 2.5.1.16, 2.5.1.22 | SMS or SRM | 2730590, 3109311
MAR06929: diamine N-acetyltransferase (N1-acetylspermine) | CoA + H+ + N1-acetylspermine <-> acetyl-CoA + spermine | cytosol | 2.3.1.57 | SAT1 or SAT2 | 10978316
MAR06938: diamine N-acetyltransferase (N1-acetylspermidine) | CoA + H+ + N1-acetylspermidine <-> acetyl-CoA + spermidine | cytosol | 2.3.1.57 | SAT1 or SAT2 | 10978316
MAR06940: N8-acetylspermidine to spermidine conversion | CoA + H+ + N8-acetylspermidine <-> acetyl-CoA + spermidine | cytosol | - | - | -
MAR06956: N1,N12-diacetylspermine to N1-acetylspermine conversion | CoA + H+ + N1,N12-diacetylspermine <-> acetyl-CoA + N1-acetylspermine | cytosol | - | - | -
MAR06960: N1,N8-diacetylspermidine to N1-acetylspermidine conversion | CoA + H+ + N1,N8-diacetylspermidine <-> acetyl-CoA + N1-acetylspermidine | cytosol | - | - | -
MAR08603: acetyl-CoA:putrescine N-acetyltransferase | acetyl-CoA + putrescine -> CoA + H+ + N-acetylputrescine | cytosol | 2.3.1.57 | SAT1 or SAT2 | -
MAR08604: N-Acetylputrescine:oxygen oxidoreductase(deaminating)(flavin-containing) | H2O + N-acetylputrescine + O2 -> H+ + H2O2 + N4-acetylaminobutanal + NH3 | cytosol | 1.4.3.4 | AOC1 or MAOB or AOC3 or AOC2 or MAOA | -
MAR08605: N4-Acetylaminobutanal:NAD+ oxidoreductase | H2O + N4-acetylaminobutanal + NAD+ -> 4-acetamidobutanoate + 2 H+ + NADH | cytosol | 1.2.1.3 | ALDH3A2 or ALDH2 or ALDH1B1 or ALDH9A1 or ALDH7A1 | -
MAR06961: N1-acetylspermidine:oxygen oxidoreductase (3-acetamidopropanal-forming) | H2O + N1-acetylspermidine + O2 -> acetamidopropanal + H2O2 + putrescine | cytosol | 1.5.3.13, 1.5.3.16 | SMOX or PAOX | 11454677, 9359869, 11454677, 9359869, 9359869, 11454677, 11454677, 9359869, 9359869, 11454677, 11454677, 9359869, 11454677, 9359869, 11454677, 9359869, 9359869, 11454677, 11454677, 9359869
MAR08606: Putrescine:oxygen oxidoreductase (deaminating) | H2O + O2 + putrescine -> 4-aminobutanal + H+ + H2O2 + NH3 | cytosol | 1.4.3.22 | AOC1 or AOC2 | -
MAR06958: N1-acetylspermine:oxygen oxidoreductase (3-acetamidopropanal-forming) | H2O + N1-acetylspermine + O2 -> acetamidopropanal + H2O2 + spermidine | cytosol | 1.5.3.13, 1.5.3.16 | SMOX or PAOX | 11454677, 9359869, 9359869, 11454677, 11454677, 9359869, 11454677, 9359869, 11454677, 9359869, 11454677, 9359869, 9359869, 11454677, 11454677, 9359869, 9359869, 11454677, 11454677, 9359869
MAR06941: primary-amine oxidase (spermidine) | H2O + O2 + spermidine -> H+ + H2O2 + NH3 + spermidine monoaldehyde 1 | cytosol | 1.4.3.21, 1.4.3.22 | AOC1 or AOC3 or AOC2 | 10047787, 7040832
MAR06947: primary-amine oxidase (spermidine monoaldehyde 1) | H2O + O2 + spermidine monoaldehyde 1 -> H+ + H2O2 + NH3 + spermidine dialdehyde | cytosol | 1.4.3.21, 1.4.3.22 | AOC1 or AOC3 or AOC2 | 7040832, 10047787
MAR06953: fatty acyl-CoA reductase (spermidine monoaldehyde 1) | H2O + NAD+ + spermidine monoaldehyde 1 -> 2 H+ + NADH + putreanine | cytosol | 1.2.1.- | FAR1 | 7040832, 10047787
MAR06944: primary-amine oxidase (spermidine) | H2O + O2 + spermidine -> H+ + H2O2 + NH3 + spermidine monoaldehyde 2 | cytosol | 1.4.3.21, 1.4.3.22 | AOC1 or AOC3 or AOC2 | 7040832, 10047787
MAR06950: primary-amine oxidase (spermidine monoaldehyde 2) | H2O + O2 + spermidine monoaldehyde 2 -> H+ + H2O2 + NH3 + spermidine dialdehyde | cytosol | 1.4.3.21, 1.4.3.22 | AOC1 or AOC3 or AOC2 | 10047787, 7040832
MAR06954: spermidine monoaldehyde 2 oxidation | H2O + NAD+ + spermidine monoaldehyde 2 -> 2 H+ + isoputreanine + NADH | cytosol | 1.2.1.- | ALDH8A1 or FAR1 | 7040832, 10047787
MAR06965: spermidine:NAD+ oxidoreductase | dehydrospermidine + H+ + NADH <-> NAD+ + spermidine | cytosol | 2.5.1.46 | DHPS | 9188485, 9188485, 9188485, 9188485
MAR06967: deoxyhypusine synthase (1,3-diaminopropane) | 1,3-diaminopropane + deoxyhypusine <-> lysine + spermidine | cytosol | 2.5.1.46 | DHPS | 9188485, 9188485, 9188485, 9188485
MAR06931: primary-amine oxidase (spermine) | H2O + O2 + spermine -> H+ + H2O2 + NH3 + spermine monoaldehyde | cytosol | 1.4.3.21, 1.4.3.22 | AOC1 or AOC3 or AOC2 | 7040832, 10047787
MAR06934: primary-amine oxidase (spermine monoaldehyde) | H2O + O2 + spermine monoaldehyde -> H+ + H2O2 + NH3 + spermine dialdehyde | cytosol | 1.4.3.21, 1.4.3.22 | AOC1 or AOC3 or AOC2 | 10047787, 7040832
MAR06973: spermic acid 1 reduction | 2 H+ + NADH + spermic acid 1 <-> H2O + NAD+ + spermine monoaldehyde | cytosol | 1.2.1.- | ALDH8A1 or FAR1 | 10047787, 7040832
MAR08425: N2-Acetyl-L-ornithine amidohydrolase | H2O + N-acetylornithine <-> acetate + ornithine | cytosol | 3.5.1.14 | ACY1 | -
MAR03819: 1-pyrroline-5-carboxylate hydration (spontaneous) | 1-pyrroline-5-carboxylate + H+ + H2O <-> L-glutamate 5-semialdehyde | cytosol | - | - | -
MAR03832: L-Arginine iminohydrolase | arginine + H2O -> citrulline + H+ + NH3 | cytosol | 3.5.3.6 | - | -
MAR03833: L-Proline:NADP+ 5-oxidoreductase | 1-pyrroline-5-carboxylate + 2 H+ + NADPH -> NADP+ + proline | cytosol | 1.5.1.2 | PYCR3 or PYCR2 | 12514185, 2722838, 3768405, 6250440
MAR04776: L-Proline,2-oxoglutarate:oxygen oxidoreductase (4-hydroxylating) | AKG + O2 + proline -> CO2 + succinate + trans-4-hydroxy-L-proline | cytosol | 1.14.11.2 | P4HA2 or P4HA1 or P4HA3 | -
MAR04778: trans-4-Hydroxy-L-proline:NAD+ 5-oxidoreductase | NAD+ + trans-4-hydroxy-L-proline -> 2 H+ + L-1-pyrroline-3-hydroxy-5-carboxylate + NADH | cytosol | 1.5.1.2 | PYCR3 or PYCR2 or PYCR1 | 12514185, 3768405, 6250440, 675382
MAR04780: trans-4-Hydroxy-L-proline:NADP+ 5-oxidoreductase | NADP+ + trans-4-hydroxy-L-proline -> 2 H+ + L-1-pyrroline-3-hydroxy-5-carboxylate + NADPH | cytosol | 1.5.1.2 | PYCR3 or PYCR2 or PYCR1 | 12514185, 3768405, 6250440, 675382
MAR03835: L-Proline:NAD+ 5-oxidoreductase | 1-pyrroline-5-carboxylate + 2 H+ + NADH -> NAD+ + proline | cytosol | 1.5.1.2 | PYCR3 or PYCR2 | 12376638, 12514185, 16730026, 3768405, 6250440, 9003320
MAR03956: carbonate hydro-lyase (carbon-dioxide-forming) | CO2 + H2O <-> H+ + HCO3- | mitochondria | 4.2.1.1 | CA5B or CA5A | -
MAR04073: adenosylmethionine decarboxylase (SAM) | H+ + SAM -> CO2 + S-adenosylmethioninamine | cytosol | 4.1.1.50 | AMD1 | 1764068
MAR04190: L-arginine,NADPH:oxygen oxidoreductase (N-(omega)-hydroxyarginine-forming) | arginine + H+ + NADPH + O2 <-> H2O + N-(omega)-hydroxyarginine + NADP+ | cytosol | 1.14.13.39 | NOS2 or NOS1 or NOS3 | 11125020, 7515853
MAR03993: N-(omega)-Hydroxyarginine,NADPH:oxygen oxidoreductase (nitric-oxide-forming) | 2 N-(omega)-hydroxyarginine + NADPH + 2 O2 -> 2 citrulline + H+ + 2 H2O + NADP+ + 2 NO | cytosol | 1.14.13.39 | NOS2 or NOS1 or NOS3 | -
MAR04191: L-arginine carboxy-lyase (agmatine-forming) | arginine + H+ -> agmatine + CO2 | mitochondria | 4.1.1.19 | - | 10800966, 14738999
MAR04424: Agmatine amidinohydrolase | agmatine + H2O -> putrescine + urea | mitochondria | 3.5.3.11 | AGMAT | 11804860, 14648699
MAR04422: L-ornithine carboxy-lyase (putrescine-forming) | H+ + ornithine -> CO2 + putrescine | extracellular | 4.1.1.17 | ODC1 | 10623504, 15670771, 6853503, 8608396
MAR04423: Putrescine:oxygen oxidoreductase (deaminating) | H2O + O2 + putrescine -> 4-aminobutanal + H+ + H2O2 + NH3 | extracellular | 1.4.3.10, 1.4.3.21, 1.4.3.22 | AOC1 or AOC3 or AOC2 | 12072962, 15795708, 17006978, 6403048
MAR04583: S-Adenosyl-L-methionine:guanidinoacetate N-methyltransferase | creatine + H+ + SAH <-> guanidinoacetate + SAM | cytosol | 2.1.1.2 | GAMT | 11165387, 12969151, 13192118, 15465786, 8547310
MAR06932: primary-amine oxidase (spermine) | H2O + O2 + spermine -> H+ + H2O2 + NH3 + spermine monoaldehyde | extracellular | 1.4.3.21, 1.4.3.22 | AOC1 or AOC3 or AOC2 | 7040832, 10047787
MAR06935: primary-amine oxidase (spermine monoaldehyde) | H2O + O2 + spermine monoaldehyde -> H+ + H2O2 + NH3 + spermine dialdehyde | extracellular | 1.4.3.21, 1.4.3.22 | AOC1 or AOC3 or AOC2 | 10047787, 7040832
MAR06942: primary-amine oxidase (spermidine) | H2O + O2 + spermidine -> H+ + H2O2 + NH3 + spermidine monoaldehyde 1 | extracellular | 1.4.3.21, 1.4.3.22 | AOC1 or AOC3 or AOC2 | 10047787, 7040832
MAR06948: primary-amine oxidase (spermidine monoaldehyde 1) | H2O + O2 + spermidine monoaldehyde 1 -> H+ + H2O2 + NH3 + spermidine dialdehyde | extracellular | 1.4.3.21, 1.4.3.22 | AOC1 or AOC3 or AOC2 | 7040832, 10047787
MAR06945: primary-amine oxidase (spermidine) | H2O + O2 + spermidine -> H+ + H2O2 + NH3 + spermidine monoaldehyde 2 | extracellular | 1.4.3.21, 1.4.3.22 | AOC1 or AOC3 or AOC2 | 7040832, 10047787
MAR06951: primary-amine oxidase (spermidine monoaldehyde 2) | H2O + O2 + spermidine monoaldehyde 2 -> H+ + H2O2 + NH3 + spermidine dialdehyde | extracellular | 1.4.3.21, 1.4.3.22 | AOC1 or AOC3 or AOC2 | 10047787, 7040832
MAR06955: 4-aminobutanal to 1-pyrroline conversion | 1-pyrroline + H2O <-> 4-aminobutanal | mitochondria | - | - | 7040832, 10047787
MAR04605: 4-Aminobutyraldehyde:NAD+ oxidoreductase | 4-aminobutanal + H2O + NADP+ -> 4-aminobutyrate + 2 H+ + NADPH | mitochondria | 1.2.1.3 | ALDH3A2 or ALDH2 or ALDH1B1 or ALDH9A1 or ALDH7A1 | 10467734, 11790142, 4817964, 8155713, 8645224, 8786138
MAR06957: N1,N12-diacetylspermine to N1-acetylspermine conversion | CoA + H+ + N1,N12-diacetylspermine <-> acetyl-CoA + N1-acetylspermine | peroxisome | - | - | -
MAR06930: diamine N-acetyltransferase (N1-acetylspermine) | CoA + H+ + N1-acetylspermine <-> acetyl-CoA + spermine | peroxisome | 2.3.1.57 | SAT1 or SAT2 | 10978316
MAR06939: diamine N-acetyltransferase (N1-acetylspermidine) | CoA + H+ + N1-acetylspermidine <-> acetyl-CoA + spermidine | peroxisome | 2.3.1.57 | SAT1 or SAT2 | 10978316
MAR06943: primary-amine oxidase (spermidine) | FAD + H2O + spermidine -> FADH2 + H+ + NH3 + spermidine monoaldehyde 1 | peroxisome | 1.4.3.21, 1.4.3.22 | AOC1 or AOC3 or AOC2 | 10047787, 7040832
MAR06949: primary-amine oxidase (spermidine monoaldehyde 1) | FAD + H2O + spermidine monoaldehyde 1 -> FADH2 + H+ + NH3 + spermidine dialdehyde | peroxisome | 1.4.3.21, 1.4.3.22 | AOC1 or AOC3 or AOC2 | 7040832, 10047787
MAR06946: primary-amine oxidase (spermidine) | FAD + H2O + spermidine -> FADH2 + H+ + NH3 + spermidine monoaldehyde 2 | peroxisome | 1.4.3.21, 1.4.3.22 | AOC1 or AOC3 or AOC2 | 7040832, 10047787
MAR06952: primary-amine oxidase (spermidine monoaldehyde 2) | FAD + H2O + spermidine monoaldehyde 2 -> FADH2 + H+ + NH3 + spermidine dialdehyde | peroxisome | 1.4.3.21, 1.4.3.22 | AOC1 or AOC3 or AOC2 | 10047787, 7040832
MAR06933: primary-amine oxidase (spermine) | FAD + H2O + spermine -> FADH2 + H+ + NH3 + spermine monoaldehyde | peroxisome | 1.4.3.21, 1.4.3.22 | AOC1 or AOC3 or AOC2 | 7040832, 10047787
MAR06936: primary-amine oxidase (spermine monoaldehyde) | FAD + H2O + spermine monoaldehyde -> FADH2 + H+ + NH3 + spermine dialdehyde | peroxisome | 1.4.3.21, 1.4.3.22 | AOC1 or AOC3 or AOC2 | 10047787, 7040832
MAR06959: N1-acetylspermine:oxygen oxidoreductase (3-acetamidopropanal-forming) | FAD + H2O + N1-acetylspermine -> acetamidopropanal + FADH2 + spermidine | peroxisome | 1.5.3.13, 1.5.3.16 | SMOX or PAOX | 11454677, 9359869, 9359869, 11454677, 11454677, 9359869, 11454677, 9359869, 11454677, 9359869, 11454677, 9359869, 9359869, 11454677, 11454677, 9359869, 9359869, 11454677, 11454677, 9359869
MAR06963: N(1)-acetylpolyamine oxidase (N1,N12-diacetylspermine) | H2O + N1,N12-diacetylspermine + O2 -> acetamidopropanal + H2O2 + N1-acetylspermidine | cytosol | 1.5.3.13, 1.5.3.16 | SMOX or PAOX | 11454677, 9359869, 9359869, 9359869, 11454677, 9359869, 11454677, 11454677, 9359869, 9359869, 11454677, 9359869, 11454677, 11454677, 9359869, 11454677, 9359869, 11454677, 9359869, 11454677
MAR06964: N(1)-acetylpolyamine oxidase (N1,N12-diacetylspermine) | FAD + H2O + N1,N12-diacetylspermine -> acetamidopropanal + FADH2 + N1-acetylspermidine | peroxisome | 1.5.3.13, 1.5.3.16 | SMOX or PAOX | 11454677, 9359869, 9359869, 9359869, 11454677, 9359869, 11454677, 11454677, 9359869, 9359869, 11454677, 9359869, 11454677, 11454677, 9359869, 11454677, 9359869, 11454677, 9359869, 11454677
MAR06962: N1-acetylspermidine:oxygen oxidoreductase (3-acetamidopropanal-forming) | FAD + H2O + N1-acetylspermidine -> acetamidopropanal + FADH2 + putrescine | peroxisome | 1.5.3.13, 1.5.3.16 | SMOX or PAOX | 11454677, 9359869, 11454677, 9359869, 9359869, 11454677, 11454677, 9359869, 9359869, 11454677, 11454677, 9359869, 11454677, 9359869, 11454677, 9359869, 9359869, 11454677, 11454677, 9359869
MAR06966: deoxyhypusine synthase (1,3-diaminopropane) | 1,3-diaminopropane + 1-pyrroline <-> dehydrospermidine | cytosol | 2.5.1.46 | DHPS | 9188485, 9188485, 9188485, 9188485
MAR08426: L-Arginine amidinohydrolase | arginine + H2O -> ornithine + urea | mitochondria | 3.5.3.1 | ARG2 | -
MAR08427: creatine kinase (creatine-phosphate) | ADP + creatine-phosphate + H+ <-> ATP + creatine | mitochondria | 2.7.3.2 | CKM or CKMT2 or CKB or CKMT1A or CKMT1B | -
MAR08431: creatine-phosphate to creatinine conversion | creatine-phosphate -> creatinine + Pi | cytosol | - | - | -
MAR08432: sarcosine dehydrogenase (sarcosine) | FAD + sarcosine + THF -> 5,10-methylene-THF + FADH2 + glycine | mitochondria | 1.5.8.3 | SARDH | -
MAR08608: D-Proline:oxygen oxidoreductase | D-proline + O2 -> 1-pyrroline-2-carboxylate + H+ + H2O2 | cytosol | 1.4.3.3 | DAO | -
MAR11399: L-Erythro-4-Hydroxyglutamate:2-Oxoglutarate Aminotransferase | AKG + L-erythro-4-hydroxyglutamate -> 4-hydroxy-2-oxoglutarate + glutamate | cytosol | 2.6.1.1 | GOT1 | 13948827
MAR03837: L-Proline:NAD+ 5-oxidoreductase | 1-pyrroline-5-carboxylate + 2 H+ + NADH -> NAD+ + proline | mitochondria | 1.5.1.2 | PYCR2 or PYCR1 | -
MAR03838: L-proline:ubiquinone oxidoreductase | proline + ubiquinone -> 1-pyrroline-5-carboxylate + H+ + ubiquinol | mitochondria | 1.5.5.2 | PRODH | 18506409, 28990412
MAR08609: L-Proline:NADP+ 5-oxidoreductase | 1-pyrroline-5-carboxylate + 2 H+ + NADPH -> NADP+ + proline | mitochondria | 1.5.1.2 | PYCR2 or PYCR1 | -
MAR04777: L-Proline,2-oxoglutarate:oxygen oxidoreductase (4-hydroxylating) | AKG + O2 + proline -> CO2 + succinate + trans-4-hydroxy-L-proline | mitochondria | 1.14.11.2 | P4HA2 or P4HA1 or P4HA3 | -
MAR04779: trans-4-Hydroxy-L-proline:NAD+ 5-oxidoreductase | NAD+ + trans-4-hydroxy-L-proline -> 2 H+ + L-1-pyrroline-3-hydroxy-5-carboxylate + NADH | mitochondria | 1.5.1.2 | PYCR3 or PYCR2 or PYCR1 | 12514185, 3768405, 6250440, 675382
MAR04784: L-1-pyrroline-3-hydroxy-5-carboxylate:NAD+ oxidoreductase | 2 H2O + L-1-pyrroline-3-hydroxy-5-carboxylate + NAD+ -> H+ + L-erythro-4-hydroxyglutamate + NADH | mitochondria | 1.2.1.88 | ALDH4A1 | 1286669, 15535970, 2211729
MAR04786: L-erythro-4-hydroxyglutamate:2-oxoglutarate aminotransferase | AKG + L-erythro-4-hydroxyglutamate -> 4-hydroxy-2-oxoglutarate + glutamate | mitochondria | 2.6.1.1, 2.6.1.23 | GOT1 or GOT2 | -
MAR04787: 4-hydroxy-2-oxoglutarate glyoxylate-lyase (pyruvate-forming) | 4-hydroxy-2-oxoglutarate -> glyoxalate + pyruvate | mitochondria | 4.1.3.16 | HOGA1 | -
MAR08097: L-erythro-4-Hydroxyglutamate:NAD+ oxidoreductase | 2 H+ + L-erythro-4-hydroxyglutamate + NADH <-> H2O + L-4-hydroxyglutamate semialdehyde + NAD+ | mitochondria | 1.2.1.88 | ALDH4A1 | -
MAR08096: L-1-pyrroline-3-hydroxy-5-carboxylate hydration (spontaneous) | H+ + H2O + L-1-pyrroline-3-hydroxy-5-carboxylate <-> L-4-hydroxyglutamate semialdehyde | mitochondria | - | - | -
MAR08098: D-aspartate:2-oxoglutarate aminotransferase | L-erythro-4-hydroxyglutamate + OAA -> 4-hydroxy-2-oxoglutarate + aspartate | mitochondria | 2.6.1.21 | GOT2 | -
MAR04785: L-1-pyrroline-3-hydroxy-5-carboxylate:NADP+ oxidoreductase | 2 H2O + L-1-pyrroline-3-hydroxy-5-carboxylate + NADP+ -> H+ + L-erythro-4-hydroxyglutamate + NADPH | mitochondria | 1.2.1.88 | ALDH4A1 | 1286669, 2211729
MAR04781: trans-4-Hydroxy-L-proline:NADP+ 5-oxidoreductase | NADP+ + trans-4-hydroxy-L-proline -> 2 H+ + L-1-pyrroline-3-hydroxy-5-carboxylate + NADPH | mitochondria | 1.5.1.2 | PYCR3 or PYCR2 or PYCR1 | 12514185, 3768405, 6250440, 675382
MAR20192: trans-4-Hydroxy-L-proline:ubiquinone oxidoreductase | trans-4-hydroxy-L-proline + ubiquinone -> H+ + L-1-pyrroline-3-hydroxy-5-carboxylate + ubiquinol | mitochondria | 1.5.5.3 | PRODH2 | 25697095